A KEGG organism pathway
Organism: Sphingomonas melonis (Prokaryotes > Bacteria > Alphaproteobacteria > Sphingomonas) (part 3 of 7)
Genes are placed on KEGG's reference pathway by orthology. The organism may not use every step.

Reaction sequence 32
3) From the substrate of step 1: Octanoyl-[acp] <=> [Glycine cleavage system H]-N6-octanoyl-L-lysine. Octanoyl-[acp] + Glycine cleavage system H <=> [Glycine cleavage system H]-N6-octanoyl-L-lysine + Acyl-carrier protein (R12428, EC 2.3.1.181). Catalysed by lipoyl(octanoyl) transferase: BJP26_00725.
4) [Glycine cleavage system H]-N6-octanoyl-L-lysine <=> Dihydrolipoylprotein. [Glycine cleavage system H]-N6-octanoyl-L-lysine + [Fe-S] cluster scaffold protein carrying a [4Fe-4S]2+ cluster + 2 S-Adenosyl-L-methionine + 2 Reduced [2Fe-2S] ferredoxin + 8 H+ <=> Dihydrolipoylprotein + [Fe-S] cluster scaffold protein + 2 Hydrogen sulfide + 4 Fe2+ + 2 L-Methionine + 2 5'-Deoxyadenosine + 2 Oxidized [2Fe-2S] ferredoxin (R12424, EC 2.8.1.8). Catalysed by lipoyl synthase: BJP26_08480.

Reaction sequence 33
1) Lycopene <=> gamma-Carotene (R05341, EC 5.5.1.19). Catalysed by lycopene beta-cyclase: BJP26_05320.
2) gamma-Carotene <=> beta-Carotene (R03824, EC 5.5.1.19). Catalysed by lycopene beta-cyclase: BJP26_05320.
3) beta-Carotene => beta-Cryptoxanthin. beta-Carotene + 2 Reduced ferredoxin + H+ + Oxygen <=> beta-Cryptoxanthin + 2 Oxidized ferredoxin + H2O (R07558, EC 1.14.15.24). Catalysed by beta-carotene 3-hydroxylase: BJP26_02830.
4) beta-Cryptoxanthin => Zeaxanthin. beta-Cryptoxanthin + 2 Reduced ferredoxin + H+ + Oxygen <=> Zeaxanthin + 2 Oxidized ferredoxin + H2O (R07559, EC 1.14.15.24). Catalysed by beta-carotene 3-hydroxylase: BJP26_02830.

Reaction sequence 34
1) 3-Phospho-D-glycerate <=> 3-Phosphonooxypyruvate. 3-Phospho-D-glycerate + NAD+ <=> 3-Phosphonooxypyruvate + NADH + H+ (R01513, EC 1.1.1.95). Catalysed by D-3-phosphoglycerate dehydrogenase / 2-oxoglutarate reductase: BJP26_00105.
2) 3-Phosphonooxypyruvate <=> O-Phospho-L-serine. O-Phospho-L-serine + 2-Oxoglutarate <=> 3-Phosphonooxypyruvate + L-Glutamate (R04173, EC 2.6.1.52). Catalysed by phosphoserine aminotransferase: BJP26_00110.
3) O-Phospho-L-serine <=> L-Serine. O-Phospho-L-serine + H2O <=> L-Serine + Orthophosphate (R00582, EC 3.1.3.3). Catalysed by phosphoserine phosphatase: BJP26_18140.

Reaction sequence 35
1) Propanoyl-CoA <=> (S)-Methylmalonyl-CoA. ATP + Propanoyl-CoA + HCO3- <=> ADP + Orthophosphate + (S)-Methylmalonyl-CoA (R01859, EC 6.4.1.3). Catalysed by propionyl-CoA carboxylase alpha subunit: BJP26_03625; propionyl-CoA carboxylase beta subunit: BJP26_03590.
2) (S)-Methylmalonyl-CoA <=> (R)-Methylmalonyl-CoA. (R)-Methylmalonyl-CoA <=> (S)-Methylmalonyl-CoA (R02765, EC 5.1.99.1). Catalysed by methylmalonyl-CoA/ethylmalonyl-CoA epimerase: BJP26_03600.
3) (R)-Methylmalonyl-CoA <=> Succinyl-CoA (R00833, EC 5.4.99.2). Catalysed by methylmalonyl-CoA mutase: BJP26_03605.

Reaction sequence 36
1) alpha-D-Glucose <=> alpha-D-Glucose 6-phosphate. ATP + alpha-D-Glucose <=> ADP + alpha-D-Glucose 6-phosphate (R01786, EC 2.7.1.2). Catalysed by glucokinase: BJP26_09400.
2) alpha-D-Glucose 6-phosphate <=> D-Glucose 1-phosphate. D-Glucose 1-phosphate <=> alpha-D-Glucose 6-phosphate (R00959, EC 5.4.2.2). Catalysed by phosphoglucomutase: BJP26_07970.
3) D-Glucose 1-phosphate <=> UDP-glucose. Reaction R00289 (BJP26_18195), as in step 1 of reaction sequence 31.

Reaction sequence 37
1) Choline <=> Betaine aldehyde. Choline + Acceptor <=> Betaine aldehyde + Reduced acceptor (R01025, EC 1.1.99.1). Catalysed by choline dehydrogenase: BJP26_09815.
2) Betaine aldehyde <=> Betaine. Betaine aldehyde + NAD+ + H2O <=> Betaine + NADH + 2 H+ (R02565, EC 1.2.1.8). Catalysed by betaine-aldehyde dehydrogenase: BJP26_09820. Alternatively: Betaine aldehyde + NADP+ + H2O <=> Betaine + NADPH + 2 H+ (R02566, EC 1.2.1.8). Catalysed by betaine-aldehyde dehydrogenase: BJP26_09820.

Reaction sequence 38
1) Phosphatidate <=> CDP-diacylglycerol. CTP + Phosphatidate <=> Diphosphate + CDP-diacylglycerol (R01799, EC 2.7.7.41). Catalysed by phosphatidate cytidylyltransferase: BJP26_18850.
2) CDP-diacylglycerol <=> Phosphatidylserine. CDP-diacylglycerol + L-Serine <=> CMP + Phosphatidylserine (R01800, EC 2.7.8.8). Catalysed by CDP-diacylglycerol---serine O-phosphatidyltransferase: BJP26_09115, BJP26_11185.
3) Phosphatidylserine <=> Phosphatidylethanolamine. Phosphatidylserine <=> Phosphatidylethanolamine + CO2 (R02055, EC 4.1.1.65). Catalysed by phosphatidylserine decarboxylase: BJP26_09120.

Reaction sequence 39
1) Carbamoyl phosphate + L-Ornithine <=> L-Citrulline. Carbamoyl phosphate + L-Ornithine <=> Orthophosphate + L-Citrulline (R01398, EC 2.1.3.3). Catalysed by ornithine carbamoyltransferase: BJP26_05840.
2) L-Citrulline + L-Aspartate <=> N-(L-Arginino)succinate. ATP + L-Citrulline + L-Aspartate <=> AMP + Diphosphate + N-(L-Arginino)succinate (R01954, EC 6.3.4.5). Catalysed by argininosuccinate synthase: BJP26_00375.
3) N-(L-Arginino)succinate <=> L-Arginine + Fumarate. N-(L-Arginino)succinate <=> Fumarate + L-Arginine (R01086, EC 4.3.2.1). Catalysed by argininosuccinate lyase: BJP26_01505.

Reaction sequence 40
1) UDP-glucose <=> UDP-glucuronate. UDP-glucose + H2O + 2 NAD+ <=> UDP-glucuronate + 2 NADH + 2 H+ (R00286, EC 1.1.1.22). Catalysed by UDPglucose 6-dehydrogenase: BJP26_01085.
2) UDP-glucuronate <=> UDP-D-xylose. UDP-glucuronate <=> UDP-D-xylose + CO2 (R01384, EC 4.1.1.35). Catalysed by UDP-glucuronate decarboxylase: BJP26_14055, BJP26_14705.
3) UDP-D-xylose <=> UDP-L-arabinose. UDP-L-arabinose <=> UDP-D-xylose (R01473, EC 5.1.3.5). Catalysed by UDP-arabinose 4-epimerase: BJP26_14050, BJP26_14700.

Reaction sequence 41
1) D-Fructose 6-phosphate <=> D-Mannose 6-phosphate. D-Mannose 6-phosphate <=> D-Fructose 6-phosphate (R00772, EC 5.3.1.8). Catalysed by mannose-6-phosphate isomerase: BJP26_08195.
2) D-Mannose 6-phosphate <=> D-Mannose 1-phosphate (R01818, EC 5.4.2.8). Catalysed by phosphomannomutase: BJP26_04415.
3) D-Mannose 1-phosphate <=> GDP-mannose. GTP + D-Mannose 1-phosphate <=> Diphosphate + GDP-mannose (R00885, EC 2.7.7.13). Catalysed by mannose-1-phosphate guanylyltransferase: BJP26_05495.

Reaction sequence 42
1) L-Serine <=> O-Acetyl-L-serine. L-Serine + Acetyl-CoA <=> O-Acetyl-L-serine + CoA (R00586, EC 2.3.1.30). Catalysed by serine O-acetyltransferase: BJP26_02800, BJP26_16095.
2) O-Acetyl-L-serine + Hydrogen sulfide <=> L-Cysteine. O-Acetyl-L-serine + Hydrogen sulfide <=> L-Cysteine + Acetate (R00897, EC 2.5.1.47). Catalysed by cysteine synthase: BJP26_08685, BJP26_08815, BJP26_12305.

Reaction sequence 43
1) L-Glutamate <=> gamma-L-Glutamyl-L-cysteine. ATP + L-Glutamate + L-Cysteine <=> ADP + Orthophosphate + gamma-L-Glutamyl-L-cysteine (R00894, EC 6.3.2.2). Catalysed by glutamate---cysteine ligase: BJP26_08130.
2) gamma-L-Glutamyl-L-cysteine <=> Glutathione. ATP + gamma-L-Glutamyl-L-cysteine + Glycine <=> ADP + Orthophosphate + Glutathione (R00497, EC 6.3.2.3). Catalysed by glutathione synthase: BJP26_00960.

Reaction sequence 44
1) (S)-Malate <=> Pyruvate + CO2. (S)-Malate + NADP+ <=> Pyruvate + CO2 + NADPH + H+ (R00216, EC 1.1.1.40). Catalysed by malate dehydrogenase (oxaloacetate-decarboxylating)(NADP+): BJP26_12755.
2) Pyruvate <=> Phosphoenolpyruvate. ATP + Pyruvate + Orthophosphate <=> AMP + Phosphoenolpyruvate + Diphosphate (R00206, EC 2.7.9.1). Catalysed by pyruvate, orthophosphate dikinase: BJP26_17870.

Reaction sequence 45
1) L-Proline <=> (S)-1-Pyrroline-5-carboxylate. L-Proline + Quinone <=> (S)-1-Pyrroline-5-carboxylate + Hydroquinone (R01253, EC 1.5.5.2). Catalysed by RHH-type transcriptional regulator, proline utilization regulon repressor / proline dehydrogenase / delta 1-pyrroline-5-carboxylate dehydrogenase: putA (BJP26_18990).
2) (S)-1-Pyrroline-5-carboxylate <=> L-Glutamate 5-semialdehyde. L-Glutamate 5-semialdehyde <=> (S)-1-Pyrroline-5-carboxylate + H2O (R03314). Non-enzymatic.
3) L-Glutamate 5-semialdehyde <=> L-Glutamate. L-Glutamate 5-semialdehyde + NADP+ + H2O <=> L-Glutamate + NADPH + H+ (R13148, EC 1.2.1.88). Catalysed by RHH-type transcriptional regulator, proline utilization regulon repressor / proline dehydrogenase / delta 1-pyrroline-5-carboxylate dehydrogenase: putA.

Reaction sequence 46
1) UDP-N-acetyl-alpha-D-glucosamine <=> UDP-N-acetyl-D-mannosamine (R00420, EC 5.1.3.14). Catalysed by UDP-N-acetylglucosamine 2-epimerase (non-hydrolysing): BJP26_13985, BJP26_18190.
2) UDP-N-acetyl-D-mannosamine <=> UDP-N-acetyl-D-mannosaminouronate. UDP-N-acetyl-D-mannosamine + 2 NAD+ + H2O <=> UDP-N-acetyl-D-mannosaminouronate + 2 NADH + 2 H+ (R03317, EC 1.1.1.336). Catalysed by UDP-N-acetyl-D-mannosaminuronic acid dehydrogenase: BJP26_13980, BJP26_18185.

Reaction sequence 47 (genes listed for only part of it)
1) CO2 + D-Ribulose 1,5-bisphosphate <=> 3-Phospho-D-glycerate. Reaction R00024. No gene is listed for this step.
2) 3-Phospho-D-glycerate <=> 3-Phospho-D-glyceroyl phosphate. Reaction R01512 (BJP26_10230), as in step 4 of reaction sequence 10.
3) 3-Phospho-D-glyceroyl phosphate <=> D-Glyceraldehyde 3-phosphate. Reaction R01061 (BJP26_10240), as in step 5 of reaction sequence 10.
4) D-Glyceraldehyde 3-phosphate <=> Glycerone phosphate. Reaction R01015 (BJP26_09995), as in step 6 of reaction sequence 10.
5) D-Glyceraldehyde 3-phosphate + Glycerone phosphate <=> D-Fructose 1,6-bisphosphate. Reaction R01068 (BJP26_10210), as in step 7 of reaction sequence 10.
6) D-Fructose 1,6-bisphosphate <=> D-Fructose 6-phosphate. Reaction R00762 (BJP26_05565), as in step 8 of reaction sequence 10.
7) D-Fructose 6-phosphate + D-Glyceraldehyde 3-phosphate <=> D-Erythrose 4-phosphate + D-Xylulose 5-phosphate. Reaction R01067 (BJP26_05960), as in step 8 of reaction sequence 4.
8) D-Erythrose 4-phosphate + Glycerone phosphate <=> Sedoheptulose 1,7-bisphosphate. Sedoheptulose 1,7-bisphosphate <=> Glycerone phosphate + D-Erythrose 4-phosphate (R01829, EC 4.1.2.13). Catalysed by fructose-bisphosphate aldolase, class I: BJP26_10210.
9) From the product of step 7: D-Erythrose 4-phosphate + D-Fructose 6-phosphate <=> Sedoheptulose 7-phosphate + D-Glyceraldehyde 3-phosphate. Reaction R08575 (BJP26_05965), as in step 7 of reaction sequence 4.
10) From the product of step 8: Sedoheptulose 1,7-bisphosphate <=> Sedoheptulose 7-phosphate. Sedoheptulose 1,7-bisphosphate + H2O <=> Sedoheptulose 7-phosphate + Orthophosphate (R01845, EC 3.1.3.11, 3.1.3.37). Catalysed by fructose-1,6-bisphosphatase II / sedoheptulose-1,7-bisphosphatase: BJP26_05565.
11) Sedoheptulose 7-phosphate + D-Glyceraldehyde 3-phosphate <=> D-Ribose 5-phosphate + D-Xylulose 5-phosphate. Reaction R01641 (BJP26_05960), as in step 6 of reaction sequence 4.
12) D-Ribose 5-phosphate <=> D-Ribulose 5-phosphate. Reaction R01056 (BJP26_05955, BJP26_04485), as in step 5 of reaction sequence 4.
13) From the product of step 11: D-Xylulose 5-phosphate <=> D-Ribulose 5-phosphate. Reaction R01529 (BJP26_02050), as in step 4 of reaction sequence 4.
14) D-Ribulose 5-phosphate <=> D-Ribulose 1,5-bisphosphate. Reaction R01523. No gene is listed for this step.

Reaction sequence 48 (genes listed for only part of it)
1) L-Aspartate <=> 4-Phospho-L-aspartate. Reaction R00480 (BJP26_03805), as in step 1 of reaction sequence 8.
2) 4-Phospho-L-aspartate <=> L-Aspartate 4-semialdehyde. Reaction R02291 (BJP26_07270), as in step 2 of reaction sequence 8.
3) L-Aspartate 4-semialdehyde <=> L-Homoserine. Reaction R01773 (BJP26_05715), as in step 3 of reaction sequence 16. Alternatively: Reaction R01775 (BJP26_05715), as in step 3 of reaction sequence 16.
4) L-Homoserine <=> O-Succinyl-L-homoserine. Succinyl-CoA + L-Homoserine <=> CoA + O-Succinyl-L-homoserine (R01777, EC 2.3.1.46). Catalysed by homoserine O-acetyltransferase/O-succinyltransferase: BJP26_02940.
5) O-Succinyl-L-homoserine <=> L-Cystathionine. Reaction R03260. No gene is listed for this step.
6) From the product of step 3: L-Homoserine <=> O-Phospho-L-homoserine. Reaction R01771 (BJP26_01015), as in step 4 of reaction sequence 16.
7) O-Phospho-L-homoserine <=> L-Cystathionine. Reaction R13363. No gene is listed for this step.
8) L-Cystathionine <=> L-Homocysteine. L-Cystathionine + H2O <=> L-Homocysteine + Ammonia + Pyruvate (R01286, EC 4.4.1.13). Catalysed by cysteine-S-conjugate beta-lyase: BJP26_05680.
9) L-Homocysteine <=> L-Methionine. 5-Methyltetrahydrofolate + L-Homocysteine <=> Tetrahydrofolate + L-Methionine (R00946, EC 2.1.1.13). Catalysed by 5-methyltetrahydrofolate--homocysteine methyltransferase: BJP26_06125, BJP26_06130. Alternatively: 5-Methyltetrahydropteroyltri-L-glutamate + L-Homocysteine <=> Tetrahydropteroyltri-L-glutamate + L-Methionine (R04405, EC 2.1.1.14). Catalysed by 5-methyltetrahydropteroyltriglutamate--homocysteine methyltransferase: BJP26_13380.

Reaction sequence 49 (genes listed for only part of it)
1) L-Glutamate <=> L-Glutamyl-tRNA(Glu). tRNA(Glu) + L-Glutamate + ATP <=> L-Glutamyl-tRNA(Glu) + Diphosphate + AMP (R05578, EC 6.1.1.17). Catalysed by glutamyl-tRNA synthetase: BJP26_02845, BJP26_10050.
2) L-Glutamyl-tRNA(Glu) <=> (S)-4-Amino-5-oxopentanoate. Reaction R04109. No gene is listed for this step.
3) (S)-4-Amino-5-oxopentanoate <=> 5-Aminolevulinate. Reaction R02272. No gene is listed for this step.
4) 5-Aminolevulinate <=> Porphobilinogen. 2 5-Aminolevulinate <=> Porphobilinogen + 2 H2O (R00036, EC 4.2.1.24). Catalysed by porphobilinogen synthase: BJP26_08985.
5) Porphobilinogen <=> Hydroxymethylbilane. 4 Porphobilinogen + H2O <=> Hydroxymethylbilane + 4 Ammonia (R00084, EC 2.5.1.61). Catalysed by hydroxymethylbilane synthase: BJP26_02335.
6) Hydroxymethylbilane <=> Uroporphyrinogen III. Hydroxymethylbilane <=> Uroporphyrinogen III + H2O (R03165, EC 4.2.1.75). Catalysed by uroporphyrinogen-III synthase: BJP26_02340.
7) Uroporphyrinogen III <=> Coproporphyrinogen III. Uroporphyrinogen III <=> Coproporphyrinogen III + 4 CO2 (R03197, EC 4.1.1.37). Catalysed by uroporphyrinogen decarboxylase: BJP26_03130.
8) Coproporphyrinogen III <=> Protoporphyrinogen IX. Coproporphyrinogen III + Oxygen <=> Protoporphyrinogen IX + 2 CO2 + 2 H2O (R03220, EC 1.3.3.3). Catalysed by coproporphyrinogen III oxidase: BJP26_05355. Alternatively: Coproporphyrinogen III + 2 S-Adenosyl-L-methionine <=> Protoporphyrinogen IX + 2 CO2 + 2 L-Methionine + 2 5'-Deoxyadenosine (R06895, EC 1.3.98.3). Catalysed by oxygen-independent coproporphyrinogen III oxidase: BJP26_07045.
9) Protoporphyrinogen IX <=> Protoporphyrin. Protoporphyrinogen IX + 3 Acceptor <=> Protoporphyrin + 3 Reduced acceptor (R12605, EC 1.3.99.-). Catalysed by protoporphyrinogen IX oxidase: BJP26_03125.
10) Protoporphyrin <=> Heme. Protoporphyrin + Fe2+ <=> Heme + 2 H+ (R00310, EC 4.98.1.1). Catalysed by protoporphyrin/coproporphyrin ferrochelatase: BJP26_02120.

Reaction sequence 50 (genes listed for only part of it)
1) GTP <=> 2,5-Diamino-6-(5-phospho-D-ribosylamino)pyrimidin-4(3H)-one. GTP + 4 H2O <=> Formate + 2,5-Diamino-6-(5-phospho-D-ribosylamino)pyrimidin-4(3H)-one + 2 Orthophosphate (R00425, EC 3.5.4.25). Catalysed by GTP cyclohydrolase II: BJP26_03195; 3,4-dihydroxy 2-butanone 4-phosphate synthase / GTP cyclohydrolase II: BJP26_01955.
2) 2,5-Diamino-6-(5-phospho-D-ribosylamino)pyrimidin-4(3H)-one <=> 5-Amino-6-(5'-phosphoribosylamino)uracil. 2,5-Diamino-6-(5-phospho-D-ribosylamino)pyrimidin-4(3H)-one + H2O <=> 5-Amino-6-(5'-phosphoribosylamino)uracil + Ammonia (R03459, EC 3.5.4.26). Catalysed by diaminohydroxyphosphoribosylaminopyrimidine deaminase / 5-amino-6-(5-phosphoribosylamino)uracil reductase: BJP26_01945.
3) 5-Amino-6-(5'-phosphoribosylamino)uracil <=> 5-Amino-6-(5'-phospho-D-ribitylamino)uracil. 5-Amino-6-(5'-phospho-D-ribitylamino)uracil + NADP+ <=> 5-Amino-6-(5'-phosphoribosylamino)uracil + NADPH + H+ (R03458, EC 1.1.1.193). Catalysed by diaminohydroxyphosphoribosylaminopyrimidine deaminase / 5-amino-6-(5-phosphoribosylamino)uracil reductase: BJP26_01945.
4) 5-Amino-6-(5'-phospho-D-ribitylamino)uracil <=> 5-Amino-6-(1-D-ribitylamino)uracil. Reaction R07280. No gene is listed for this step.
5) New starting compound: D-Ribulose 5-phosphate <=> L-3,4-Dihydroxybutan-2-one 4-phosphate. D-Ribulose 5-phosphate <=> L-3,4-Dihydroxybutan-2-one 4-phosphate + Formate (R07281, EC 4.1.99.12). Catalysed by 3,4-dihydroxy 2-butanone 4-phosphate synthase / GTP cyclohydrolase II: BJP26_01955.
6) 5-Amino-6-(1-D-ribitylamino)uracil + L-3,4-Dihydroxybutan-2-one 4-phosphate <=> 6,7-Dimethyl-8-(D-ribityl)lumazine. 5-Amino-6-(1-D-ribitylamino)uracil + L-3,4-Dihydroxybutan-2-one 4-phosphate <=> 6,7-Dimethyl-8-(D-ribityl)lumazine + 2 H2O + Orthophosphate (R04457, EC 2.5.1.78). Catalysed by 6,7-dimethyl-8-ribityllumazine synthase: BJP26_01960.
7) 6,7-Dimethyl-8-(D-ribityl)lumazine <=> Riboflavin. 2 6,7-Dimethyl-8-(D-ribityl)lumazine <=> Riboflavin + 5-Amino-6-(1-D-ribitylamino)uracil (R00066, EC 2.5.1.9). Catalysed by riboflavin synthase: BJP26_01950.
8) Riboflavin <=> FMN. ATP + Riboflavin <=> ADP + FMN (R00549, EC 2.7.1.26). Catalysed by riboflavin kinase / FMN adenylyltransferase: BJP26_05660.
9) FMN <=> FAD. ATP + FMN <=> Diphosphate + FAD (R00161, EC 2.7.7.2). Catalysed by riboflavin kinase / FMN adenylyltransferase: BJP26_05660.

Reaction sequence 51 (genes listed for only part of it)
1) D-Glyceraldehyde 3-phosphate + Pyruvate <=> 1-Deoxy-D-xylulose 5-phosphate. Pyruvate + D-Glyceraldehyde 3-phosphate <=> 1-Deoxy-D-xylulose 5-phosphate + CO2 (R05636, EC 2.2.1.7). Catalysed by 1-deoxy-D-xylulose-5-phosphate synthase: BJP26_16200.
2) 1-Deoxy-D-xylulose 5-phosphate <=> 2-C-Methyl-D-erythritol 4-phosphate. 2-C-Methyl-D-erythritol 4-phosphate + NADP+ <=> 1-Deoxy-D-xylulose 5-phosphate + NADPH + H+ (R05688, EC 1.1.1.267). Catalysed by 1-deoxy-D-xylulose-5-phosphate reductoisomerase: BJP26_18855.
3) 2-C-Methyl-D-erythritol 4-phosphate <=> 4-(Cytidine 5'-diphospho)-2-C-methyl-D-erythritol. 2-C-Methyl-D-erythritol 4-phosphate + CTP <=> 4-(Cytidine 5'-diphospho)-2-C-methyl-D-erythritol + Diphosphate (R05633, EC 2.7.7.60). Catalysed by 2-C-methyl-D-erythritol 4-phosphate cytidylyltransferase / 2-C-methyl-D-erythritol 2,4-cyclodiphosphate synthase: ispDF (BJP26_08460).
4) 4-(Cytidine 5'-diphospho)-2-C-methyl-D-erythritol <=> 2-Phospho-4-(cytidine 5'-diphospho)-2-C-methyl-D-erythritol. 4-(Cytidine 5'-diphospho)-2-C-methyl-D-erythritol + ATP <=> 2-Phospho-4-(cytidine 5'-diphospho)-2-C-methyl-D-erythritol + ADP (R05634, EC 2.7.1.148). Catalysed by 4-diphosphocytidyl-2-C-methyl-D-erythritol kinase: BJP26_08730.
5) 2-Phospho-4-(cytidine 5'-diphospho)-2-C-methyl-D-erythritol <=> 2-C-Methyl-D-erythritol 2,4-cyclodiphosphate. 2-Phospho-4-(cytidine 5'-diphospho)-2-C-methyl-D-erythritol <=> 2-C-Methyl-D-erythritol 2,4-cyclodiphosphate + CMP (R05637, EC 4.6.1.12). Catalysed by 2-C-methyl-D-erythritol 4-phosphate cytidylyltransferase / 2-C-methyl-D-erythritol 2,4-cyclodiphosphate synthase: ispDF.
6) 2-C-Methyl-D-erythritol 2,4-cyclodiphosphate <=> 1-Hydroxy-2-methyl-2-butenyl 4-diphosphate. 2-C-Methyl-D-erythritol 2,4-cyclodiphosphate + 2 Reduced ferredoxin <=> 1-Hydroxy-2-methyl-2-butenyl 4-diphosphate + H2O + 2 Oxidized ferredoxin (R08689, EC 1.17.7.1). Catalysed by (E)-4-hydroxy-3-methylbut-2-enyl-diphosphate synthase: BJP26_03885. Alternatively: 1-Hydroxy-2-methyl-2-butenyl 4-diphosphate + H2O + Oxidized flavodoxin <=> 2-C-Methyl-D-erythritol 2,4-cyclodiphosphate + Reduced flavodoxin (R10859, EC 1.17.7.3). Catalysed by (E)-4-hydroxy-3-methylbut-2-enyl-diphosphate synthase: BJP26_03885.
7) 1-Hydroxy-2-methyl-2-butenyl 4-diphosphate <=> Isopentenyl diphosphate. 1-Hydroxy-2-methyl-2-butenyl 4-diphosphate + 2 Reduced ferredoxin + 2 H+ <=> Isopentenyl diphosphate + 2 Oxidized ferredoxin + H2O (R05884, EC 1.17.7.4). Catalysed by 4-hydroxy-3-methylbut-2-en-1-yl diphosphate reductase: BJP26_01010.
8) Isopentenyl diphosphate <=> Dimethylallyl diphosphate. Reaction R01123. No gene is listed for this step.

Reaction sequence 52 (genes listed for only part of it)
1) Malonyl-[acyl-carrier protein] <=> Malonyl-[acp] methyl ester. Reaction R09543. No gene is listed for this step.
2) Malonyl-[acp] methyl ester <=> 3-Ketoglutaryl-[acp] methyl ester. Malonyl-[acp] methyl ester + Malonyl-[acyl-carrier protein] <=> 3-Ketoglutaryl-[acp] methyl ester + CO2 + Acyl-carrier protein (R10115, EC 2.3.1.179). Catalysed by 3-oxoacyl-[acyl-carrier-protein] synthase II: BJP26_09420.
3) 3-Ketoglutaryl-[acp] methyl ester <=> 3-Hydroxyglutaryl-[acp] methyl ester. 3-Ketoglutaryl-[acp] methyl ester + NADPH + H+ <=> 3-Hydroxyglutaryl-[acp] methyl ester + NADP+ (R10116, EC 1.1.1.100). Catalysed by 3-oxoacyl-[acyl-carrier protein] reductase: BJP26_06970, BJP26_09430, BJP26_12820, BJP26_19060.
4) 3-Hydroxyglutaryl-[acp] methyl ester <=> Enoylglutaryl-[acp] methyl ester. 3-Hydroxyglutaryl-[acp] methyl ester <=> Enoylglutaryl-[acp] methyl ester + H2O (R10117, EC 4.2.1.59). Catalysed by 3-hydroxyacyl-[acyl-carrier-protein] dehydratase: BJP26_18875.
5) Enoylglutaryl-[acp] methyl ester <=> Glutaryl-[acp] methyl ester. Enoylglutaryl-[acp] methyl ester + NADPH + H+ <=> Glutaryl-[acp] methyl ester + NADP+ (R10118, EC 1.3.1.10). Catalysed by enoyl-[acyl-carrier protein] reductase I: BJP26_00075.
6) Glutaryl-[acp] methyl ester <=> 3-Ketopimeloyl-[acp] methyl ester. Glutaryl-[acp] methyl ester + Malonyl-[acyl-carrier protein] <=> 3-Ketopimeloyl-[acp] methyl ester + CO2 + Acyl-carrier protein (R10119, EC 2.3.1.179). Catalysed by 3-oxoacyl-[acyl-carrier-protein] synthase II: BJP26_09420.
7) 3-Ketopimeloyl-[acp] methyl ester <=> 3-Hydroxypimeloyl-[acp] methyl ester. 3-Ketopimeloyl-[acp] methyl ester + NADPH + H+ <=> 3-Hydroxypimeloyl-[acp] methyl ester + NADP+ (R10120, EC 1.1.1.100). Catalysed by 3-oxoacyl-[acyl-carrier protein] reductase: BJP26_06970, BJP26_09430, BJP26_12820, BJP26_19060.
8) 3-Hydroxypimeloyl-[acp] methyl ester <=> Enoylpimeloyl-[acp] methyl ester. 3-Hydroxypimeloyl-[acp] methyl ester <=> Enoylpimeloyl-[acp] methyl ester + H2O (R10121, EC 4.2.1.59). Catalysed by 3-hydroxyacyl-[acyl-carrier-protein] dehydratase: BJP26_18875.
9) Enoylpimeloyl-[acp] methyl ester <=> Pimeloyl-[acyl-carrier protein] methyl ester. Enoylpimeloyl-[acp] methyl ester + NADPH + H+ <=> Pimeloyl-[acyl-carrier protein] methyl ester + NADP+ (R10122, EC 1.3.1.10). Catalysed by enoyl-[acyl-carrier protein] reductase I: BJP26_00075.
10) Pimeloyl-[acyl-carrier protein] methyl ester <=> Pimeloyl-[acyl-carrier protein]. Reaction R09725. No gene is listed for this step.

Reaction sequence 53 (genes listed for only part of it)
1) GTP <=> Formamidopyrimidine nucleoside triphosphate. GTP + H2O <=> Formamidopyrimidine nucleoside triphosphate (R00428, EC 3.5.4.16). Catalysed by GTP cyclohydrolase IA: BJP26_11090.
2) Formamidopyrimidine nucleoside triphosphate <=> 2,5-Diaminopyrimidine nucleoside triphosphate. Formamidopyrimidine nucleoside triphosphate + H2O <=> 2,5-Diaminopyrimidine nucleoside triphosphate + Formate (R05046, EC 3.5.4.16). Catalysed by GTP cyclohydrolase IA: BJP26_11090.
3) 2,5-Diaminopyrimidine nucleoside triphosphate <=> 2,5-Diamino-6-(5'-triphosphoryl-3',4'-trihydroxy-2'-oxopentyl)-amino-4-oxopyrimidine (R05048, EC 3.5.4.16). Catalysed by GTP cyclohydrolase IA: BJP26_11090.
4) 2,5-Diamino-6-(5'-triphosphoryl-3',4'-trihydroxy-2'-oxopentyl)-amino-4-oxopyrimidine <=> 7,8-Dihydroneopterin 3'-triphosphate. 7,8-Dihydroneopterin 3'-triphosphate + H2O <=> 2,5-Diamino-6-(5'-triphosphoryl-3',4'-trihydroxy-2'-oxopentyl)-amino-4-oxopyrimidine (R04639, EC 3.5.4.16). Catalysed by GTP cyclohydrolase IA: BJP26_11090.
5) 7,8-Dihydroneopterin 3'-triphosphate <=> 6-Carboxy-5,6,7,8-tetrahydropterin. Reaction R09959. No gene is listed for this step.
6) 6-Carboxy-5,6,7,8-tetrahydropterin <=> 7-Carboxy-7-carbaguanine. 6-Carboxy-5,6,7,8-tetrahydropterin <=> 7-Carboxy-7-carbaguanine + Ammonia (R10002, EC 4.3.99.3). Catalysed by 7-carboxy-7-deazaguanine synthase: BJP26_00745.
7) 7-Carboxy-7-carbaguanine <=> 7-Cyano-7-carbaguanine. 2 ATP + Ammonia + 7-Carboxy-7-carbaguanine <=> 2 AMP + 2 Diphosphate + 7-Cyano-7-carbaguanine (R09978, EC 6.3.4.20). Catalysed by 7-cyano-7-deazaguanine synthase: BJP26_00750.
8) 7-Cyano-7-carbaguanine <=> 7-Aminomethyl-7-carbaguanine. 7-Aminomethyl-7-carbaguanine + 2 NADP+ <=> 7-Cyano-7-carbaguanine + 2 NADPH + 2 H+ (R07605, EC 1.7.1.13). Catalysed by 7-cyano-7-deazaguanine reductase: BJP26_05695.

Reaction sequence 54 (genes listed for only part of it)
1) Chorismate <=> 4-Hydroxybenzoate. Reaction R01302. No gene is listed for this step.
2) 4-Hydroxybenzoate + all-trans-Polyprenyl diphosphate <=> 4-Hydroxy-3-polyprenylbenzoate. all-trans-Polyprenyl diphosphate + 4-Hydroxybenzoate <=> 4-Hydroxy-3-polyprenylbenzoate + Diphosphate (R05000, EC 2.5.1.39). Catalysed by 4-hydroxybenzoate polyprenyltransferase: BJP26_08145.
3) 4-Hydroxy-3-polyprenylbenzoate <=> 2-Polyprenylphenol. Reaction R04985. No gene is listed for this step.
4) 2-Polyprenylphenol <=> 2-Polyprenyl-6-hydroxyphenol. Reaction R08768. No gene is listed for this step.
5) 2-Polyprenyl-6-hydroxyphenol <=> 2-Polyprenyl-6-methoxyphenol. 2-Polyprenyl-6-hydroxyphenol + S-Adenosyl-L-methionine <=> 2-Polyprenyl-6-methoxyphenol + S-Adenosyl-L-homocysteine (R08769, EC 2.1.1.222). Catalysed by 2-polyprenyl-6-hydroxyphenyl methylase / 3-demethylubiquinone-9 3-methyltransferase: BJP26_03800.
6) 2-Polyprenyl-6-methoxyphenol <=> 2-Methoxy-6-all-trans-polyprenyl-1,4-benzoquinol. 2-Polyprenyl-6-methoxyphenol + Oxygen <=> 2-Methoxy-6-all-trans-polyprenyl-1,4-benzoquinol + H2O (R12658, EC 1.14.13.-). Catalysed by 2-octaprenyl-6-methoxyphenol hydroxylase: BJP26_03235.
7) 2-Methoxy-6-all-trans-polyprenyl-1,4-benzoquinol <=> 5-Methoxy-2-methyl-3-(all-trans-polyprenyl)benzene-1,4-diol. S-Adenosyl-L-methionine + 2-Methoxy-6-all-trans-polyprenyl-1,4-benzoquinol <=> S-Adenosyl-L-homocysteine + 5-Methoxy-2-methyl-3-(all-trans-polyprenyl)benzene-1,4-diol (R09737, EC 2.1.1.201). Catalysed by demethylmenaquinone methyltransferase / 2-methoxy-6-polyprenyl-1,4-benzoquinol methylase: ubiE (BJP26_18235).
8) 5-Methoxy-2-methyl-3-(all-trans-polyprenyl)benzene-1,4-diol <=> 3-Demethylubiquinol. 5-Methoxy-2-methyl-3-(all-trans-polyprenyl)benzene-1,4-diol + Reduced acceptor + Oxygen <=> 3-Demethylubiquinol + Acceptor + H2O (R12067, EC 1.14.99.60). Catalysed by 3-demethoxyubiquinol 3-hydroxylase: BJP26_01885.
9) 3-Demethylubiquinol <=> Ubiquinol. S-Adenosyl-L-methionine + 3-Demethylubiquinol <=> S-Adenosyl-L-homocysteine + Ubiquinol (R12657, EC 2.1.1.64). Catalysed by 2-polyprenyl-6-hydroxyphenyl methylase / 3-demethylubiquinone-9 3-methyltransferase: BJP26_03800.

Reaction sequence 55 (genes listed for only part of it)
1) L-Glutamyl-tRNA(Glu) <=> (S)-4-Amino-5-oxopentanoate. Reaction R04109. No gene is listed for this step.
2) (S)-4-Amino-5-oxopentanoate <=> 5-Aminolevulinate. Reaction R02272. No gene is listed for this step.
3) 5-Aminolevulinate <=> Porphobilinogen. Reaction R00036 (BJP26_08985), as in step 4 of reaction sequence 49.
4) Porphobilinogen <=> Hydroxymethylbilane. Reaction R00084 (BJP26_02335), as in step 5 of reaction sequence 49.
5) Hydroxymethylbilane <=> Uroporphyrinogen III. Reaction R03165 (BJP26_02340), as in step 6 of reaction sequence 49.
6) Uroporphyrinogen III <=> Precorrin 2. 2 S-Adenosyl-L-methionine + Uroporphyrinogen III <=> 2 S-Adenosyl-L-homocysteine + Precorrin 2 (R03194, EC 2.1.1.107). Catalysed by uroporphyrin-III C-methyltransferase / precorrin-2 dehydrogenase / sirohydrochlorin ferrochelatase: BJP26_01490; uroporphyrin-III C-methyltransferase: BJP26_10620.
7) Precorrin 2 <=> Sirohydrochlorin. Precorrin 2 + NAD+ <=> Sirohydrochlorin + NADH + H+ (R03947, EC 1.3.1.76). Catalysed by uroporphyrin-III C-methyltransferase / precorrin-2 dehydrogenase / sirohydrochlorin ferrochelatase: BJP26_01490.
8) Sirohydrochlorin <=> Siroheme. Siroheme + 2 H+ <=> Fe2+ + Sirohydrochlorin (R02864, EC 4.99.1.4). Catalysed by uroporphyrin-III C-methyltransferase / precorrin-2 dehydrogenase / sirohydrochlorin ferrochelatase: BJP26_01490.

Reaction sequence 56
1) L-Tyrosine <=> 3-(4-Hydroxyphenyl)pyruvate. L-Tyrosine + 2-Oxoglutarate <=> 3-(4-Hydroxyphenyl)pyruvate + L-Glutamate (R00734, EC 2.6.1.1, 2.6.1.9). Catalysed by aspartate aminotransferase: BJP26_04195; histidinol-phosphate aminotransferase: BJP26_02945.
2) 3-(4-Hydroxyphenyl)pyruvate <=> Homogentisate. 3-(4-Hydroxyphenyl)pyruvate + Oxygen <=> Homogentisate + CO2 (R02521, EC 1.13.11.27). Catalysed by 4-hydroxyphenylpyruvate dioxygenase: BJP26_01700.
3) Homogentisate <=> 4-Maleylacetoacetate. Homogentisate + Oxygen <=> 4-Maleylacetoacetate (R02519, EC 1.13.11.5). Catalysed by homogentisate 1,2-dioxygenase: BJP26_01705.
4) 4-Maleylacetoacetate <=> 4-Fumarylacetoacetate (R03181, EC 5.2.1.2). Catalysed by maleylacetoacetate isomerase: BJP26_01710.
5) 4-Fumarylacetoacetate <=> Acetoacetate + Fumarate. Acetoacetate + Fumarate <=> 4-Fumarylacetoacetate + H2O (R01364, EC 3.7.1.2). Catalysed by fumarylacetoacetate (FAA) hydrolase: BJP26_06365.

Reaction sequence 57 (genes listed for only part of it)
1) D-Erythrose 4-phosphate <=> 4-Phospho-D-erythronate. Reaction R01825. No gene is listed for this step.
2) 4-Phospho-D-erythronate <=> 2-Oxo-3-hydroxy-4-phosphobutanoate. Reaction R04210. No gene is listed for this step.
3) 2-Oxo-3-hydroxy-4-phosphobutanoate <=> O-Phospho-4-hydroxy-L-threonine. O-Phospho-4-hydroxy-L-threonine + 2-Oxoglutarate <=> 2-Oxo-3-hydroxy-4-phosphobutanoate + L-Glutamate (R05085, EC 2.6.1.52). Catalysed by phosphoserine aminotransferase: BJP26_00110.
4) O-Phospho-4-hydroxy-L-threonine <=> 2-Amino-3-oxo-4-phosphonooxybutyrate. O-Phospho-4-hydroxy-L-threonine + NAD+ <=> 2-Amino-3-oxo-4-phosphonooxybutyrate + NADH + H+ (R05681, EC 1.1.1.262). Catalysed by 4-hydroxythreonine-4-phosphate dehydrogenase: BJP26_08520.
5) 2-Amino-3-oxo-4-phosphonooxybutyrate <=> 3-Amino-2-oxopropyl phosphate. 2-Amino-3-oxo-4-phosphonooxybutyrate <=> 3-Amino-2-oxopropyl phosphate + CO2 (R07406, EC 1.1.1.262). Catalysed by 4-hydroxythreonine-4-phosphate dehydrogenase: BJP26_08520.
6) 3-Amino-2-oxopropyl phosphate <=> Pyridoxine phosphate. 3-Amino-2-oxopropyl phosphate + 1-Deoxy-D-xylulose 5-phosphate <=> Pyridoxine phosphate + Orthophosphate + 2 H2O (R05838, EC 2.6.99.2). Catalysed by pyridoxine 5-phosphate synthase: BJP26_03750.

This pathway is Metabolic pathways - Sphingomonas melonis.
KEGG pathway smy01100
